Path2Models BMID000000140897: Biosynthesis of ansamycins
Organism: Staphylococcus aureus subsp. aureus USA300_FPR3757
1 reaction and 1 gene.
The model assigns no subsystems; reactions are grouped by the KEGG pathway of their KEGG reaction, so a group may be only a fragment of its pathway. Arrows are two-way because the pipeline did not curate directions.

reaction | equation | compartment | EC | gene rule | PMID
sedoheptulose-7-phosphate:D-glyceraldehyde-3-phosphate glycolaldehydetransferase | sedoheptulose 7-phosphate(2-) + 1-deoxy-1-imino-D-erythrose 4-phosphate <=> 3-amino-3-deoxy-D-fructose 6-phosphate + D-ribose 5-phosphate | intracellular | 2.2.1.-, 2.2.1.1 | SAUSA300_1239 | -